One subsystem of Model Exported from COBRA Toolbox (emilpaulitz/PCM), a genome-scale metabolic model of Arabidopsis thaliana: 20 reactions and 67 genes.

- NADP+ + 2-C-Methyl-D-erythritol_4-phosphate ⇌ NADPH + H+, proton + 1-Deoxy-D-xylulose_5-phosphate in the chloroplast. 1-deoxy-D-xylulose-5-phosphate_isomeroreductase (EC 1.1.1.267), encoded by DXR [AT5G62790] or lcl_NC_003076.8_prot_NP_001190600.1_10031 or lcl_NC_003076.8_prot_NP_201085.1_10030. Rhea 13717, 13718; KEGG R05688; MetaNetX MNXR153413.
- 3 NADPH + 3 H+, proton + Geranylgeranyl_diphosphate → 3 NADP+ + [PR010401] Phytyl_diphosphate in the chloroplast. geranylgeranyl reductase (EC 1.3.1.83), encoded by lcl_NC_003070.9_prot_NP_177587.1_11428. KEGG R02063; MetaNetX MNXR145003.
- 2 H+, proton + 2 Reduced ferredoxin + [PR0101] 1-Hydroxy-2-methyl-2-butenyl_4-diphosphate → H2O, water + [PR0101] Isopentenyl_diphosphate + 2 Oxidized ferredoxin in the chloroplast. isopentenyl-diphosphate:ferredoxin oxidoreductase (EC 1.17.7.4), encoded by HDR [AT4G34350] or lcl_NC_003075.7_prot_NP_567965.1_6358. KEGG R05884; MetaNetX MNXR109914.
- [PR0101] Isopentenyl_diphosphate ⇌ Dimethylallyl_diphosphate in the chloroplast. isopentenyl-diphosphate Delta3-Delta2-isomerase (EC 5.3.3.2), encoded by IPP2 [AT3G02780] or IPP1 [AT5G16440] or lcl_NC_003074.8_prot_NP_001325698.1_385 or lcl_NC_003074.8_prot_NP_186927.1_384 or lcl_NC_003076.8_prot_NP_197148.3_2797. Rhea 23284, 23285; KEGG R01123; MetaNetX MNXR100796.
- [PR0101] Isopentenyl_diphosphate + Dimethylallyl_diphosphate → Diphosphate, Pyrophosphate + Geranyl_diphosphate in the chloroplast. dimethylallyltranstransferase_d0 (EC 2.5.1.1), encoded by AT2G18620 or GGPS3 [AT3G14550] or AT3G29430 or AT3G32040 or GGPS1 [AT4G36810] or lcl_NC_003071.7_prot_NP_001031483.1_4951 or lcl_NC_003071.7_prot_NP_850234.1_4952. Rhea 22408, 22409; KEGG R01658; MetaNetX MNXR97512.
- Cytidine triphosphate + H+, proton + 2-C-Methyl-D-erythritol_4-phosphate ⇌ Diphosphate, Pyrophosphate + 4-Cytidine_5-diphospho-2-C-methyl-D-erythritol in the chloroplast. 2-C-methyl-D-erythritol 4-phosphate cytidylyltransferase (EC 2.7.7.60), encoded by ISPD [AT2G02500] or lcl_NC_003071.7_prot_NP_001325418.1_288 or lcl_NC_003071.7_prot_NP_565286.1_289. Rhea 13429, 13430; KEGG R05633; MetaNetX MNXR153215.
- [PR0101] Isopentenyl_diphosphate + [PR010301] trans_trans-Farnesyl_diphosphate ⇌ Diphosphate, Pyrophosphate + Geranylgeranyl_diphosphate in the chloroplast. geranylgeranyl pyrophosphate synthetase d0 (EC 2.5.1.29), encoded by lcl_NC_003070.9_prot_NP_001077840.1_12110 or lcl_NC_003070.9_prot_NP_173148.2_3265 or lcl_NC_003070.9_prot_NP_001077840.1_12110 or lcl_NC_003070.9_prot_NP_173148.2_3265 or lcl_NC_003070.9_prot_NP_177972.2_12109 or lcl_NC_003071.7_prot_NP_179452.1_1899 or lcl_NC_003075.7_prot_NP_195399.1_6826 or lcl_NC_003074.8_prot_NP_001319550.1_2683 or lcl_NC_003074.8_prot_NP_001326728.1_2682 or lcl_NC_003074.8_prot_NP_188069.1_2677 or lcl_NC_003074.8_prot_NP_188071.1_2679 or lcl_NC_003074.8_prot_NP_188073.2_2684 or lcl_NC_003074.8_prot_NP_189589.1_5538 or lcl_NC_003074.8_prot_NP_189747.1_5660 or lcl_NC_003074.8_prot_NP_001319550.1_2683 or lcl_NC_003074.8_prot_NP_001326728.1_2682 or lcl_NC_003074.8_prot_NP_188069.1_2677 or lcl_NC_003074.8_prot_NP_188071.1_2679 or lcl_NC_003074.8_prot_NP_188073.2_2684 or lcl_NC_003074.8_prot_NP_189589.1_5538 or lcl_NC_003074.8_prot_NP_189747.1_5660 or lcl_NC_003074.8_prot_NP_001319550.1_2683 or lcl_NC_003074.8_prot_NP_001326728.1_2682 or lcl_NC_003074.8_prot_NP_188069.1_2677 or lcl_NC_003074.8_prot_NP_188071.1_2679 or lcl_NC_003074.8_prot_NP_188073.2_2684 or lcl_NC_003074.8_prot_NP_189589.1_5538 or lcl_NC_003074.8_prot_NP_189747.1_5660 or lcl_NC_003074.8_prot_NP_001319550.1_2683 or lcl_NC_003074.8_prot_NP_001326728.1_2682 or lcl_NC_003074.8_prot_NP_188069.1_2677 or lcl_NC_003074.8_prot_NP_188071.1_2679 or lcl_NC_003074.8_prot_NP_188073.2_2684 or lcl_NC_003074.8_prot_NP_189589.1_5538 or lcl_NC_003074.8_prot_NP_189747.1_5660 or lcl_NC_003074.8_prot_NP_001319550.1_2683 or lcl_NC_003074.8_prot_NP_001326728.1_2682 or lcl_NC_003074.8_prot_NP_188069.1_2677 or lcl_NC_003074.8_prot_NP_188071.1_2679 or lcl_NC_003074.8_prot_NP_188073.2_2684 or lcl_NC_003074.8_prot_NP_189589.1_5538 or lcl_NC_003074.8_prot_NP_189747.1_5660 or lcl_NC_003071.7_prot_NP_179452.1_1899 or lcl_NC_003075.7_prot_NP_195399.1_6826 or (lcl_NC_003075.7_prot_NP_195558.1_7123 and (lcl_NC_003071.7_prot_NP_179452.1_1899 or lcl_NC_003075.7_prot_NP_195399.1_6826)). Rhea 17653, 17654; KEGG R02061; MetaNetX MNXR198305.
- 3 H+, proton + [PR0101] Isopentenyl_diphosphate + Geranylgeranyl_diphosphate → Diphosphate, Pyrophosphate + all-trans-Pentaprenyl diphosphate in the chloroplast. geranylgeranyl-diphosphate:isopentenyl-diphosphate transtransferase (EC 2.5.1.81), encoded by A0A0U3BRC5. Rhea 25694, 25695; KEGG R07475; MetaNetX MNXR145011. Imported from aragem model, gpr from Uniprot
- 3 H+, proton + 2 [PR0101] Isopentenyl_diphosphate + Geranylgeranyl_diphosphate → 2 Diphosphate, Pyrophosphate + all-trans-Hexaprenyl diphosphate in the chloroplast. geranylgeranyl-diphosphate:isopentenyl-diphosphate transferase (adding 2 isopentenyl units) (EC 2.5.1.82), encoded by GRMZM2G112728_T05.CDS or GRMZM2G163809_T05.CDS or GRMZM2G112728_T03.CDS or GRMZM2G115077_T01.CDS or GRMZM2G112728_T01.CDS or GRMZM2G163809_T03.CDS or GRMZM2G163809_T06.CDS or GRMZM2G112728_T06.CDS or GRMZM2G112728_T04.CDS or GRMZM2G163809_T04.CDS or GRMZM2G112728_T02.CDS or GRMZM2G163809_T01.CDS or GRMZM2G163809_T02.CDS. Rhea 27555, 27556; KEGG R09246; MetaNetX MNXR112683. Evidence and GPR from Uniprot or BRENDA
- Adenosine 5-triphosphate + 4-Cytidine_5-diphospho-2-C-methyl-D-erythritol → Adenosine 5-diphosphate + H+, proton + 2-Phospho-4-cytidine_5-diphospho-2-C-methyl-D-erythritol in the chloroplast. CDP-ME_kinase (EC 2.7.1.148), encoded by CDPMEK [AT2G26930] or lcl_NC_003071.7_prot_NP_180261.1_3471. Rhea 18437, 18438; KEGG R05634; MetaNetX MNXR153163.
- 2 H+, proton + 2 Reduced ferredoxin + [PR0101] 1-Hydroxy-2-methyl-2-butenyl_4-diphosphate → H2O, water + 2 Oxidized ferredoxin + Dimethylallyl_diphosphate in the chloroplast. dimethylallyl diphosphate:ferredoxin oxidoreductase (EC 1.17.7.4), encoded by HDR [AT4G34350] or lcl_NC_003075.7_prot_NP_567965.1_6358. KEGG R08210; MetaNetX MNXR111778.
- Dimethylallyl_diphosphate → Diphosphate, Pyrophosphate + Isoprene in the chloroplast. dimethylallyl-diphosphate diphosphate-lyase (isoprene-forming) (EC 4.2.3.27), encoded by Q50L36. Rhea 13369, 13370; KEGG R08199; MetaNetX MNXR111770. Evidence and GPR from Uniprot or BRENDA
- Pyruvate + H+, proton + Glyceraldehyde 3-phosphate → CO2, carbon dioxide + 1-Deoxy-D-xylulose_5-phosphate in the chloroplast. 1-deoxy-D-xylulose-5-phosphate_synthase (EC 2.2.1.7), encoded by DXPS1 [AT3G21500] or lcl_NC_003074.8_prot_NP_001327775.1_4037 or lcl_NC_003074.8_prot_NP_566686.2_4038 or lcl_NC_003074.8_prot_NP_850620.2_4039 or lcl_NC_003075.7_prot_NP_193291.1_2542. Rhea 12605, 12606; KEGG R05636; MetaNetX MNXR153417.
- H+, proton + 2 Reduced ferredoxin + 2-C-Methyl-D-erythritol 2 4-cyclodiphosphate → H2O, water + 2 Oxidized ferredoxin + [PR0101] 1-Hydroxy-2-methyl-2-butenyl_4-diphosphate in the chloroplast. (E)-4-hydroxy-3-methylbut-2-enyl-diphosphate synthase (EC 1.17.7.1), encoded by HDS [AT5G60600] or lcl_NC_003076.8_prot_NP_001119467.1_9609 or lcl_NC_003076.8_prot_NP_001332136.1_9608 or lcl_NC_003076.8_prot_NP_001332137.1_9607 or lcl_NC_003076.8_prot_NP_200868.2_9606 or lcl_NC_003076.8_prot_NP_851233.1_9605. KEGG R08689; MetaNetX MNXR196167.
- 3 H+, proton + 7 [PR0101] Isopentenyl_diphosphate + Geranyl_diphosphate → 7 Diphosphate, Pyrophosphate + all-trans-Nonaprenyl diphosphate in the chloroplast. geranyl-diphosphate:isopentenyl-diphosphate transtransferase (adding 7 isopentenyl units) (EC 2.5.1.84), encoded by Os05g0582300 or Os12g0271700. Rhea 27563, 27564; KEGG R09250; MetaNetX MNXR112685. Imported from aragem model, gpr from Uniprot
- 3 H+, proton + 3 [PR0101] Isopentenyl_diphosphate + [PR010301] trans_trans-Farnesyl_diphosphate → 3 Diphosphate, Pyrophosphate + all-trans-Hexaprenyl diphosphate in the chloroplast. (2E,6E)-farnesyl-diphosphate:isopentenyl-diphosphate farnesyltranstransferase (adding 3 isopentenyl units) (EC 2.5.1.83), encoded by GRMZM2G112728_T05.CDS or GRMZM2G163809_T05.CDS or GRMZM2G112728_T03.CDS or GRMZM2G115077_T01.CDS or GRMZM2G112728_T01.CDS or GRMZM2G163809_T03.CDS or GRMZM2G163809_T06.CDS or GRMZM2G112728_T06.CDS or GRMZM2G112728_T04.CDS or GRMZM2G163809_T04.CDS or GRMZM2G112728_T02.CDS or GRMZM2G163809_T01.CDS or GRMZM2G163809_T02.CDS. Rhea 27559, 27560; KEGG R09245; MetaNetX MNXR112682. Evidence and GPR from Uniprot or BRENDA
- 3 H+, proton + 4 [PR0101] Isopentenyl_diphosphate + [PR010301] trans_trans-Farnesyl_diphosphate → 4 Diphosphate, Pyrophosphate + all-trans-Heptaprenyl diphosphate in the chloroplast. (2E,6E)-farnesyl-diphosphate:isopentenyl-diphosphate farnesyltranstransferase (adding 4 isopentenyl units) (EC 2.5.1.30), encoded by GRMZM2G112728_T05.CDS or GRMZM2G163809_T05.CDS or GRMZM2G112728_T03.CDS or GRMZM2G115077_T01.CDS or GRMZM2G112728_T01.CDS or GRMZM2G163809_T03.CDS or GRMZM2G163809_T06.CDS or GRMZM2G112728_T06.CDS or GRMZM2G112728_T04.CDS or GRMZM2G163809_T04.CDS or GRMZM2G112728_T02.CDS or GRMZM2G163809_T01.CDS or GRMZM2G163809_T02.CDS. Rhea 27794, 27795; KEGG R09247; MetaNetX MNXR198028. Evidence and GPR from Uniprot or BRENDA
- 3 H+, proton + 5 [PR0101] Isopentenyl_diphosphate + [PR010301] trans_trans-Farnesyl_diphosphate → 5 Diphosphate, Pyrophosphate + all-trans-Octaprenyl diphosphate in the chloroplast. (2E,6E)-farnesyl-diphosphate:isopentenyl-diphosphate farnesyltranstransferase (adding 5 isopentenyl units) (EC 2.5.1.90), encoded by GRMZM2G112728_T05.CDS or GRMZM2G163809_T05.CDS or GRMZM2G112728_T03.CDS or GRMZM2G115077_T01.CDS or GRMZM2G112728_T01.CDS or GRMZM2G163809_T03.CDS or GRMZM2G163809_T06.CDS or GRMZM2G112728_T06.CDS or GRMZM2G112728_T04.CDS or GRMZM2G163809_T04.CDS or GRMZM2G112728_T02.CDS or GRMZM2G163809_T01.CDS or GRMZM2G163809_T02.CDS. Rhea 27798, 27799; KEGG R09248; MetaNetX MNXR198496. Evidence and GPR from Uniprot or BRENDA
- 2-Phospho-4-cytidine_5-diphospho-2-C-methyl-D-erythritol → Cytidine 5-monophosphate + 2-C-Methyl-D-erythritol 2 4-cyclodiphosphate in the chloroplast. 2-Phospho-4-(cytidine 5'-diphospho)-2-C-methyl-D-erythritol CMP-lyase (cyclizing) (EC 4.6.1.12), encoded by ISPF [AT1G63970] or lcl_NC_003070.9_prot_NP_001319313.1_9548 or lcl_NC_003070.9_prot_NP_850971.1_9547. Rhea 23864, 23865; KEGG R05637; MetaNetX MNXR188381.
- [PR0101] Isopentenyl_diphosphate + Geranyl_diphosphate → Diphosphate, Pyrophosphate + [PR010301] trans_trans-Farnesyl_diphosphate in the chloroplast. (2E,6E)-farnesyl diphosphate synthase (EC 2.5.1.10), encoded by lcl_NC_003074.8_prot_NP_001319550.1_2683 or lcl_NC_003074.8_prot_NP_001326728.1_2682 or lcl_NC_003074.8_prot_NP_188069.1_2677 or lcl_NC_003074.8_prot_NP_188071.1_2679 or lcl_NC_003074.8_prot_NP_188073.2_2684 or lcl_NC_003074.8_prot_NP_189589.1_5538 or lcl_NC_003074.8_prot_NP_189747.1_5660 or lcl_NC_003074.8_prot_NP_001319550.1_2683 or lcl_NC_003074.8_prot_NP_001326728.1_2682 or lcl_NC_003074.8_prot_NP_188069.1_2677 or lcl_NC_003074.8_prot_NP_188071.1_2679 or lcl_NC_003074.8_prot_NP_188073.2_2684 or lcl_NC_003074.8_prot_NP_189589.1_5538 or lcl_NC_003074.8_prot_NP_189747.1_5660 or (lcl_NC_003075.7_prot_NP_195558.1_7123 and (lcl_NC_003071.7_prot_NP_179452.1_1899 or lcl_NC_003075.7_prot_NP_195399.1_6826)). Rhea 19361, 19362; KEGG R02003; MetaNetX MNXR198625.

Genes: IPP2, IPP1, lcl_NC_003074.8_prot_NP_001325698.1_385, lcl_NC_003074.8_prot_NP_186927.1_384, lcl_NC_003076.8_prot_NP_197148.3_2797, lcl_NC_003070.9_prot_NP_177587.1_11428, ISPF, lcl_NC_003070.9_prot_NP_001319313.1_9548, lcl_NC_003070.9_prot_NP_850971.1_9547, HDR, lcl_NC_003075.7_prot_NP_567965.1_6358, DXPS1, lcl_NC_003074.8_prot_NP_001327775.1_4037, lcl_NC_003074.8_prot_NP_566686.2_4038, lcl_NC_003074.8_prot_NP_850620.2_4039, lcl_NC_003075.7_prot_NP_193291.1_2542, DXR, lcl_NC_003076.8_prot_NP_001190600.1_10031, lcl_NC_003076.8_prot_NP_201085.1_10030, ISPD, lcl_NC_003071.7_prot_NP_001325418.1_288, lcl_NC_003071.7_prot_NP_565286.1_289, CDPMEK, lcl_NC_003071.7_prot_NP_180261.1_3471, HDS, lcl_NC_003076.8_prot_NP_001119467.1_9609, lcl_NC_003076.8_prot_NP_001332136.1_9608, lcl_NC_003076.8_prot_NP_001332137.1_9607, lcl_NC_003076.8_prot_NP_200868.2_9606, lcl_NC_003076.8_prot_NP_851233.1_9605, AT2G18620, GGPS3, AT3G29430, AT3G32040, GGPS1, lcl_NC_003071.7_prot_NP_001031483.1_4951, lcl_NC_003071.7_prot_NP_850234.1_4952, lcl_NC_003074.8_prot_NP_001319550.1_2683, lcl_NC_003074.8_prot_NP_001326728.1_2682, lcl_NC_003074.8_prot_NP_188069.1_2677, lcl_NC_003074.8_prot_NP_188071.1_2679, lcl_NC_003074.8_prot_NP_188073.2_2684, lcl_NC_003074.8_prot_NP_189589.1_5538, lcl_NC_003074.8_prot_NP_189747.1_5660, lcl_NC_003075.7_prot_NP_195558.1_7123, lcl_NC_003071.7_prot_NP_179452.1_1899, lcl_NC_003075.7_prot_NP_195399.1_6826, lcl_NC_003070.9_prot_NP_001077840.1_12110, lcl_NC_003070.9_prot_NP_173148.2_3265, lcl_NC_003070.9_prot_NP_177972.2_12109, A0A0U3BRC5, Os05g0582300, Os12g0271700, Q50L36, GRMZM2G112728_T05.CDS, GRMZM2G163809_T05.CDS, GRMZM2G112728_T03.CDS, GRMZM2G115077_T01.CDS, GRMZM2G112728_T01.CDS, GRMZM2G163809_T03.CDS, GRMZM2G163809_T06.CDS, GRMZM2G112728_T06.CDS, GRMZM2G112728_T04.CDS, GRMZM2G163809_T04.CDS, GRMZM2G112728_T02.CDS, GRMZM2G163809_T01.CDS, GRMZM2G163809_T02.CDS

Subsystem: terpenoid backbone biosynthesis